4 hydroxyphenylacetate catabolism in an organism or community that the file does not name
Subsystem of GCF_001425355 (apachecolab/GEM-Generation-Pipeline), a genome-scale metabolic model of an organism or community that the file does not name. It holds 5 reactions and 1 gene.
The model file names no subsystems; reactions are grouped by the subsystem or pathway that their identifiers have in BiGG, VMH, KEGG or MetaCyc, so a group may be only a fragment of its pathway.

1. 4 hydroxyphenylacetate 3 monooxygenase FADH2, EC 1.14.14.9
   4-Hydroxyphenylacetate + FADH2 + O2 → 3-4-Dihydroxyphenylacetate + FAD + H2O  (cytosol)

2. 3 4 dihydroxyphenylacetate 2 3 dioxygenase, EC 1.13.11.15
   3-4-Dihydroxyphenylacetate + O2 → 2-Hydroxy-5-carboxymethylmuconate-Semialdehyde + H+  (cytosol)

3. 4 carboxy 2 hydroxymuconate 6 semialdehyde dehydrogenase, EC 1.1.1.312, 1.2.1.60
   2-Hydroxy-5-carboxymethylmuconate-Semialdehyde + H2O + NAD+ → 5-Carboxymethyl-2-hydroxymuconate + 2 H+ + NADH  (cytosol)

4. 5 carboxymethyl 2 hydroxymuconate delta isomerase, EC 5.3.3.10
   5-Carboxymethyl-2-hydroxymuconate → 5-Carboxy-2-oxohept-3-enedioate  (cytosol)

5. 5 carboxy 2 oxohept 3 enedioate decarboxylation
   5-Carboxy-2-oxohept-3-enedioate + H+ → 2-Hydroxyhepta-2-4-dienedioate + CO2  (cytosol)
   Genes: WP_055979796.1